Pathway: Biosynthesis of amino acids - Alistipes communis
KEGG pathway acou01230
Organism: Alistipes communis (Prokaryotes > Bacteria > Bacteroidota > Alistipes)
The steps and any description are KEGG's general ones. This genome's genes are matched to them by orthology.
Class: Pathway map

This map presents a modular architecture of the biosynthesis pathways of twenty amino acids, which may be viewed as consisting of the core part and its extensions. The core part is the KEGG module for conversion of three-carbon compounds from glyceraldehyde-3P to pyruvate, together with the pathways around serine and glycine. This KEGG module is the most conserved one in the KEGG MODULE database and is found in almost all the completely sequenced genomes. The extensions are the pathways containing the reaction modules RM001, RM033, RM032, and RM002 for biosynthesis of branched-chain amino acids (left) and basic amino acids (bottom), and the pathways for biosynthesis of histidine and aromatic amino acids (top right). It is interesting to note that the so-called essential amino acids that cannot be synthesized in human and other organisms generally appear in these extensions. Furthermore, the bottom extension of basic amino acids appears to be most divergent containing multiple pathways for lysine biosynthesis and multiple gene sets for arginine biosynthesis.

Valine/isoleucine biosynthesis, pyruvate => valine / 2-oxobutanoate => isoleucine (module M00019, complete in this genome):
1) Pyruvate => (S)-2-Acetolactate. (S)-2-Acetolactate + CO2 <=> 2 Pyruvate (R00226, EC 2.2.1.6). Catalysed by acetolactate synthase I/II/III large subunit: ilvB (A5CBH24_18160); acetolactate synthase I/III small subunit: ilvH (A5CBH24_18150).
2) (S)-2-Acetolactate <=> 3-Hydroxy-3-methyl-2-oxobutanoic acid (R05071, EC 1.1.1.86). Catalysed by ketol-acid reductoisomerase: A5CBH24_18140.
3) 3-Hydroxy-3-methyl-2-oxobutanoic acid => (R)-2,3-Dihydroxy-3-methylbutanoate. (R)-2,3-Dihydroxy-3-methylbutanoate + NADP+ <=> 3-Hydroxy-3-methyl-2-oxobutanoic acid + NADPH + H+ (R04440, EC 1.1.1.86). Catalysed by ketol-acid reductoisomerase: A5CBH24_18140.
Alternative to steps 2-3: (S)-2-Acetolactate => (R)-2,3-Dihydroxy-3-methylbutanoate. (R)-2,3-Dihydroxy-3-methylbutanoate + NADP+ <=> (S)-2-Acetolactate + NADPH + H+ (R04439, EC 1.1.1.86). Catalysed by ketol-acid reductoisomerase: A5CBH24_18140.
4) (R)-2,3-Dihydroxy-3-methylbutanoate => 3-Methyl-2-oxobutanoic acid. (R)-2,3-Dihydroxy-3-methylbutanoate <=> 3-Methyl-2-oxobutanoic acid + H2O (R04441, EC 4.2.1.9). Catalysed by dihydroxy-acid dehydratase: ilvD (A5CBH24_18170).
5) 3-Methyl-2-oxobutanoic acid <=> L-Valine. L-Valine + 2-Oxoglutarate <=> 3-Methyl-2-oxobutanoic acid + L-Glutamate (R01214, EC 2.6.1.42). Catalysed by branched-chain amino acid aminotransferase: A5CBH24_11140.
6) New starting compound: 2-Oxobutanoate => (S)-2-Aceto-2-hydroxybutanoate. Pyruvate + 2-Oxobutanoate <=> (S)-2-Aceto-2-hydroxybutanoate + CO2 (R08648, EC 2.2.1.6). Catalysed by acetolactate synthase I/II/III large subunit: ilvB; acetolactate synthase I/III small subunit: ilvH.
7) (S)-2-Aceto-2-hydroxybutanoate <=> (R)-3-Hydroxy-3-methyl-2-oxopentanoate (R05069, EC 1.1.1.86). Catalysed by ketol-acid reductoisomerase: A5CBH24_18140.
8) (R)-3-Hydroxy-3-methyl-2-oxopentanoate => (R)-2,3-Dihydroxy-3-methylpentanoate. (R)-2,3-Dihydroxy-3-methylpentanoate + NADP+ <=> (R)-3-Hydroxy-3-methyl-2-oxopentanoate + NADPH + H+ (R05068, EC 1.1.1.86). Catalysed by ketol-acid reductoisomerase: A5CBH24_18140.
9) (R)-2,3-Dihydroxy-3-methylpentanoate => (S)-3-Methyl-2-oxopentanoic acid. (R)-2,3-Dihydroxy-3-methylpentanoate <=> (S)-3-Methyl-2-oxopentanoic acid + H2O (R05070, EC 4.2.1.9). Catalysed by dihydroxy-acid dehydratase: ilvD.
10) (S)-3-Methyl-2-oxopentanoic acid <=> L-Isoleucine. L-Isoleucine + 2-Oxoglutarate <=> (S)-3-Methyl-2-oxopentanoic acid + L-Glutamate (R02199, EC 2.6.1.42). Catalysed by branched-chain amino acid aminotransferase: A5CBH24_11140.

Lysine biosynthesis, DAP aminotransferase pathway, aspartate => lysine (module M00527, complete in this genome):
1) L-Aspartate => 4-Phospho-L-aspartate. ATP + L-Aspartate <=> ADP + 4-Phospho-L-aspartate (R00480, EC 2.7.2.4). Catalysed by aspartate kinase: lysC (A5CBH24_16320); bifunctional aspartokinase / homoserine dehydrogenase 1: thrA (A5CBH24_18120).
2) 4-Phospho-L-aspartate => L-Aspartate 4-semialdehyde. L-Aspartate 4-semialdehyde + Orthophosphate + NADP+ <=> 4-Phospho-L-aspartate + NADPH + H+ (R02291, EC 1.2.1.11). Catalysed by aspartate-semialdehyde dehydrogenase: asd (A5CBH24_16440).
3) L-Aspartate 4-semialdehyde => (2S,4S)-4-Hydroxy-2,3,4,5-tetrahydrodipicolinate. L-Aspartate 4-semialdehyde + Pyruvate <=> (2S,4S)-4-Hydroxy-2,3,4,5-tetrahydrodipicolinate + H2O (R10147, EC 4.3.3.7). Catalysed by 4-hydroxy-tetrahydrodipicolinate synthase: dapA (A5CBH24_26020).
4) (2S,4S)-4-Hydroxy-2,3,4,5-tetrahydrodipicolinate => 2,3,4,5-Tetrahydrodipicolinate. 2,3,4,5-Tetrahydrodipicolinate + NAD+ + H2O <=> (2S,4S)-4-Hydroxy-2,3,4,5-tetrahydrodipicolinate + NADH + H+ (R04198, EC 1.17.1.8). Catalysed by 4-hydroxy-tetrahydrodipicolinate reductase: A5CBH24_24690. Alternatively: 2,3,4,5-Tetrahydrodipicolinate + NADP+ + H2O <=> (2S,4S)-4-Hydroxy-2,3,4,5-tetrahydrodipicolinate + NADPH + H+ (R04199, EC 1.17.1.8). Catalysed by 4-hydroxy-tetrahydrodipicolinate reductase: A5CBH24_24690.
5) 2,3,4,5-Tetrahydrodipicolinate => LL-2,6-Diaminoheptanedioate. LL-2,6-Diaminoheptanedioate + 2-Oxoglutarate <=> 2,3,4,5-Tetrahydrodipicolinate + L-Glutamate + H2O (R07613, EC 2.6.1.83). Catalysed by LL-diaminopimelate aminotransferase: A5CBH24_23300.
6) LL-2,6-Diaminoheptanedioate <=> meso-2,6-Diaminoheptanedioate (R02735, EC 5.1.1.7). Catalysed by diaminopimelate epimerase: dapF (A5CBH24_08560).
7) meso-2,6-Diaminoheptanedioate => L-Lysine. meso-2,6-Diaminoheptanedioate <=> L-Lysine + CO2 (R00451, EC 4.1.1.20). Catalysed by diaminopimelate decarboxylase: lysA (A5CBH24_24050).

Histidine biosynthesis, PRPP => histidine (module M00026, complete in this genome):
1) 5-Phospho-alpha-D-ribose 1-diphosphate => 1-(5-Phospho-D-ribosyl)-ATP. 1-(5-Phospho-D-ribosyl)-ATP + Diphosphate <=> ATP + 5-Phospho-alpha-D-ribose 1-diphosphate (R01071, EC 2.4.2.17). Catalysed by ATP phosphoribosyltransferase: hisG (A5CBH24_18070).
2) 1-(5-Phospho-D-ribosyl)-ATP => Phosphoribosyl-AMP. 1-(5-Phospho-D-ribosyl)-ATP + H2O <=> Phosphoribosyl-AMP + Diphosphate (R04035, EC 3.6.1.31). Catalysed by phosphoribosyl-AMP cyclohydrolase / phosphoribosyl-ATP pyrophosphohydrolase: hisI (A5CBH24_18000).
3) Phosphoribosyl-AMP => 5-(5-Phospho-D-ribosylaminoformimino)-1-(5-phosphoribosyl)-imidazole-4-carboxamide. Phosphoribosyl-AMP + H2O <=> 5-(5-Phospho-D-ribosylaminoformimino)-1-(5-phosphoribosyl)-imidazole-4-carboxamide (R04037, EC 3.5.4.19). Catalysed by phosphoribosyl-AMP cyclohydrolase / phosphoribosyl-ATP pyrophosphohydrolase: hisI.
4) 5-(5-Phospho-D-ribosylaminoformimino)-1-(5-phosphoribosyl)-imidazole-4-carboxamide <=> N-(5'-Phospho-D-1'-ribulosylformimino)-5-amino-1-(5''-phospho-D-ribosyl)-4-imidazolecarboxamide (R04640, EC 5.3.1.16). Catalysed by phosphoribosylformimino-5-aminoimidazole carboxamide ribotide isomerase: hisA (A5CBH24_18020).
5) N-(5'-Phospho-D-1'-ribulosylformimino)-5-amino-1-(5''-phospho-D-ribosyl)-4-imidazolecarboxamide => D-erythro-1-(Imidazol-4-yl)glycerol 3-phosphate. N-(5'-Phospho-D-1'-ribulosylformimino)-5-amino-1-(5''-phospho-D-ribosyl)-4-imidazolecarboxamide + L-Glutamine <=> D-erythro-1-(Imidazol-4-yl)glycerol 3-phosphate + 1-(5'-Phosphoribosyl)-5-amino-4-imidazolecarboxamide + L-Glutamate (R04558, EC 4.3.2.10). Catalysed by imidazole glycerol-phosphate synthase subunit HisF: hisF (A5CBH24_18010); imidazole glycerol-phosphate synthase subunit HisH: hisH (A5CBH24_18030).
6) D-erythro-1-(Imidazol-4-yl)glycerol 3-phosphate => 3-(Imidazol-4-yl)-2-oxopropyl phosphate. D-erythro-1-(Imidazol-4-yl)glycerol 3-phosphate <=> 3-(Imidazol-4-yl)-2-oxopropyl phosphate + H2O (R03457, EC 4.2.1.19). Catalysed by imidazoleglycerol-phosphate dehydratase / histidinol-phosphatase: hisB (A5CBH24_18040).
7) 3-(Imidazol-4-yl)-2-oxopropyl phosphate => L-Histidinol phosphate. L-Histidinol phosphate + 2-Oxoglutarate <=> 3-(Imidazol-4-yl)-2-oxopropyl phosphate + L-Glutamate (R03243, EC 2.6.1.9). Catalysed by histidinol-phosphate aminotransferase: hisC (A5CBH24_18050).
8) L-Histidinol phosphate => L-Histidinol. L-Histidinol phosphate + H2O <=> L-Histidinol + Orthophosphate (R03013, EC 3.1.3.15). Catalysed by imidazoleglycerol-phosphate dehydratase / histidinol-phosphatase: hisB.
9) L-Histidinol => L-Histidinal. L-Histidinol + NAD+ <=> L-Histidinal + NADH + H+ (R03012, EC 1.1.1.23). Catalysed by histidinol dehydrogenase: hisD (A5CBH24_18060).
10) L-Histidinal => L-Histidine. L-Histidinal + H2O + NAD+ <=> L-Histidine + NADH + H+ (R01163, EC 1.1.1.23). Catalysed by histidinol dehydrogenase: hisD.

Glycolysis, core module involving three-carbon compounds (module M00002, complete in this genome):
1) Glycerone phosphate <=> D-Glyceraldehyde 3-phosphate. D-Glyceraldehyde 3-phosphate <=> Glycerone phosphate (R01015, EC 5.3.1.1). Catalysed by triosephosphate isomerase (TIM): tpiA (A5CBH24_14110).
2) D-Glyceraldehyde 3-phosphate <=> 3-Phospho-D-glyceroyl phosphate. D-Glyceraldehyde 3-phosphate + Orthophosphate + NAD+ <=> 3-Phospho-D-glyceroyl phosphate + NADH + H+ (R01061, EC 1.2.1.12). Catalysed by glyceraldehyde 3-phosphate dehydrogenase (phosphorylating): A5CBH24_04670.
3) 3-Phospho-D-glyceroyl phosphate <=> 3-Phospho-D-glycerate. ATP + 3-Phospho-D-glycerate <=> ADP + 3-Phospho-D-glyceroyl phosphate (R01512, EC 2.7.2.3). Catalysed by phosphoglycerate kinase: pgk (A5CBH24_11120).
4) 3-Phospho-D-glycerate <=> 2-Phospho-D-glycerate. 2-Phospho-D-glycerate <=> 3-Phospho-D-glycerate (R01518, EC 5.4.2.11, 5.4.2.12). Catalysed by 2,3-bisphosphoglycerate-dependent phosphoglycerate mutase: gpmA1 (A5CBH24_01690); 2,3-bisphosphoglycerate-independent phosphoglycerate mutase: gpmI (A5CBH24_22010); 2,3-bisphosphoglycerate-independent phosphoglycerate mutase: A5CBH24_18110.
5) 2-Phospho-D-glycerate <=> Phosphoenolpyruvate. 2-Phospho-D-glycerate <=> Phosphoenolpyruvate + H2O (R00658, EC 4.2.1.11). Catalysed by enolase 1/2/3: eno (A5CBH24_13950).
6) Phosphoenolpyruvate => Pyruvate. ATP + Pyruvate <=> ADP + Phosphoenolpyruvate (R00200, EC 2.7.1.40). Catalysed by pyruvate kinase: A5CBH24_02240.

Serine biosynthesis, glycerate-3P => serine (module M00020, complete in this genome):
1) 3-Phospho-D-glycerate <=> 3-Phosphonooxypyruvate. 3-Phospho-D-glycerate + NAD+ <=> 3-Phosphonooxypyruvate + NADH + H+ (R01513, EC 1.1.1.95). Catalysed by D-3-phosphoglycerate dehydrogenase / 2-oxoglutarate reductase: A5CBH24_24490.
2) 3-Phosphonooxypyruvate <=> O-Phospho-L-serine. O-Phospho-L-serine + 2-Oxoglutarate <=> 3-Phosphonooxypyruvate + L-Glutamate (R04173, EC 2.6.1.52). Catalysed by phosphoserine aminotransferase: serC (A5CBH24_24500).
3) O-Phospho-L-serine => L-Serine. O-Phospho-L-serine + H2O <=> L-Serine + Orthophosphate (R00582, EC 3.1.3.3). Catalysed by phosphoserine phosphatase: A5CBH24_25040.

Proline biosynthesis, glutamate => proline (module M00015, complete in this genome):
1) L-Glutamate => L-Glutamyl 5-phosphate. ATP + L-Glutamate <=> ADP + L-Glutamyl 5-phosphate (R00239, EC 2.7.2.11). Catalysed by glutamate 5-kinase: proB (A5CBH24_18090).
2) L-Glutamyl 5-phosphate => L-Glutamate 5-semialdehyde. L-Glutamate 5-semialdehyde + Orthophosphate + NADP+ <=> L-Glutamyl 5-phosphate + NADPH + H+ (R03313, EC 1.2.1.41). Catalysed by glutamate-5-semialdehyde dehydrogenase: proA (A5CBH24_18080).
3) L-Glutamate 5-semialdehyde => (S)-1-Pyrroline-5-carboxylate. L-Glutamate 5-semialdehyde <=> (S)-1-Pyrroline-5-carboxylate + H2O (R03314). Non-enzymatic.
4) (S)-1-Pyrroline-5-carboxylate => L-Proline. L-Proline + NADP+ <=> (S)-1-Pyrroline-5-carboxylate + NADPH + H+ (R01251, EC 1.5.1.2). Catalysed by pyrroline-5-carboxylate reductase: proC (A5CBH24_22020).

Lysine biosynthesis, succinyl-DAP pathway, aspartate => lysine (module M00016, partly present):
1) L-Aspartate => 4-Phospho-L-aspartate. Reaction R00480 (lysC, thrA), as in step 1 of module M00527.
2) 4-Phospho-L-aspartate => L-Aspartate 4-semialdehyde. Reaction R02291 (asd), as in step 2 of module M00527.
3) L-Aspartate 4-semialdehyde => (2S,4S)-4-Hydroxy-2,3,4,5-tetrahydrodipicolinate. Reaction R10147 (dapA), as in step 3 of module M00527.
4) (2S,4S)-4-Hydroxy-2,3,4,5-tetrahydrodipicolinate => 2,3,4,5-Tetrahydrodipicolinate. Reaction R04198 (A5CBH24_24690), as in step 4 of module M00527. Alternatively: Reaction R04199 (A5CBH24_24690), as in step 4 of module M00527.
5) 2,3,4,5-Tetrahydrodipicolinate => N-Succinyl-2-L-amino-6-oxoheptanedioate. Succinyl-CoA + 2,3,4,5-Tetrahydrodipicolinate + H2O <=> CoA + N-Succinyl-2-L-amino-6-oxoheptanedioate (R04365, EC 2.3.1.117). Catalysed by 2,3,4,5-tetrahydropyridine-2,6-dicarboxylate N-succinyltransferase: dapD (A5CBH24_16300).
6) N-Succinyl-2-L-amino-6-oxoheptanedioate => N-Succinyl-LL-2,6-diaminoheptanedioate. N-Succinyl-LL-2,6-diaminoheptanedioate + 2-Oxoglutarate <=> N-Succinyl-2-L-amino-6-oxoheptanedioate + L-Glutamate (R04475, EC 2.6.1.17). Catalysed by acetylornithine/N-succinyldiaminopimelate aminotransferase: argD_2 (A5CBH24_16710).
7) N-Succinyl-LL-2,6-diaminoheptanedioate => LL-2,6-Diaminoheptanedioate. Reaction R02734. No gene is listed for this step.
8) LL-2,6-Diaminoheptanedioate => meso-2,6-Diaminoheptanedioate. Reaction R02735 (dapF), as in step 6 of module M00527.
9) meso-2,6-Diaminoheptanedioate => L-Lysine. Reaction R00451 (lysA), as in step 7 of module M00527.

Methionine biosynthesis, aspartate => homoserine => methionine (module M00017, partly present):
1) L-Aspartate => 4-Phospho-L-aspartate. Reaction R00480 (lysC, thrA), as in step 1 of module M00527.
2) 4-Phospho-L-aspartate => L-Aspartate 4-semialdehyde. Reaction R02291 (asd), as in step 2 of module M00527.
3) L-Aspartate 4-semialdehyde => L-Homoserine. L-Homoserine + NAD+ <=> L-Aspartate 4-semialdehyde + NADH + H+ (R01773, EC 1.1.1.3). Catalysed by bifunctional aspartokinase / homoserine dehydrogenase 1: thrA. Alternatively: L-Homoserine + NADP+ <=> L-Aspartate 4-semialdehyde + NADPH + H+ (R01775, EC 1.1.1.3). Catalysed by bifunctional aspartokinase / homoserine dehydrogenase 1: thrA.
4) L-Homoserine => O-Succinyl-L-homoserine. Reaction R01777. No gene is listed for this step.
5) O-Succinyl-L-homoserine => L-Cystathionine. Reaction R03260. No gene is listed for this step.
6) From the product of step 3: L-Homoserine => O-Phospho-L-homoserine. Reaction R01771. No gene is listed for this step.
7) O-Phospho-L-homoserine => L-Cystathionine. Reaction R13363. No gene is listed for this step.
8) L-Cystathionine => L-Homocysteine. L-Cystathionine + H2O <=> L-Homocysteine + Ammonia + Pyruvate (R01286, EC 4.4.1.13). Catalysed by cysteine-S-conjugate beta-lyase: A5CBH24_03060.
9) L-Homocysteine => L-Methionine. 5-Methyltetrahydrofolate + L-Homocysteine <=> Tetrahydrofolate + L-Methionine (R00946, EC 2.1.1.13). Catalysed by 5-methyltetrahydrofolate--homocysteine methyltransferase: metH (A5CBH24_05470).

Arginine biosynthesis, glutamate => acetylcitrulline => arginine (module M00845, partly present):
1) L-Glutamate => N-Acetyl-L-glutamate. Reaction R00259. No gene is listed for this step.
2) N-Acetyl-L-glutamate => N-Acetyl-L-glutamate 5-phosphate. ATP + N-Acetyl-L-glutamate <=> ADP + N-Acetyl-L-glutamate 5-phosphate (R02649, EC 2.7.2.8). Catalysed by acetylglutamate kinase: argB (A5CBH24_16690).
3) N-Acetyl-L-glutamate 5-phosphate => N-Acetyl-L-glutamate 5-semialdehyde. N-Acetyl-L-glutamate 5-semialdehyde + Orthophosphate + NADP+ <=> N-Acetyl-L-glutamate 5-phosphate + NADPH + H+ (R03443, EC 1.2.1.38). Catalysed by N-acetyl-gamma-glutamyl-phosphate reductase: argC (A5CBH24_16730).
4) N-Acetyl-L-glutamate 5-semialdehyde => N-Acetylornithine. N-Acetylornithine + 2-Oxoglutarate <=> N-Acetyl-L-glutamate 5-semialdehyde + L-Glutamate (R02283, EC 2.6.1.11). Catalysed by acetylornithine/N-succinyldiaminopimelate aminotransferase: argD_2.
5) N-Acetylornithine + Carbamoyl phosphate => N-Acetyl-L-citrulline. Reaction R07245. No gene is listed for this step.
6) N-Acetyl-L-citrulline => L-Citrulline. N-Acetyl-L-citrulline + H2O <=> Acetate + L-Citrulline (R09107, EC 3.5.1.16). Catalysed by acetylornithine deacetylase: A5CBH24_16680.
7) L-Citrulline + L-Aspartate => N-(L-Arginino)succinate. ATP + L-Citrulline + L-Aspartate <=> AMP + Diphosphate + N-(L-Arginino)succinate (R01954, EC 6.3.4.5). Catalysed by argininosuccinate synthase: A5CBH24_16740.
8) N-(L-Arginino)succinate => L-Arginine + Fumarate. N-(L-Arginino)succinate <=> Fumarate + L-Arginine (R01086, EC 4.3.2.1). Catalysed by argininosuccinate lyase: argH (A5CBH24_16670).

Shikimate pathway, phosphoenolpyruvate + erythrose-4P => chorismate (module M00022, partly present):
1) Phosphoenolpyruvate + D-Erythrose 4-phosphate => 2-Dehydro-3-deoxy-D-arabino-heptonate 7-phosphate. Reaction R01826. No gene is listed for this step.
2) 2-Dehydro-3-deoxy-D-arabino-heptonate 7-phosphate => 3-Dehydroquinate. 2-Dehydro-3-deoxy-D-arabino-heptonate 7-phosphate <=> 3-Dehydroquinate + Orthophosphate (R03083, EC 4.2.3.4). Catalysed by 3-dehydroquinate synthase: aroB (A5CBH24_26260).
3) 3-Dehydroquinate => 3-Dehydroshikimate. 3-Dehydroquinate <=> 3-Dehydroshikimate + H2O (R03084, EC 4.2.1.10). Catalysed by 3-dehydroquinate dehydratase II: aroQ (A5CBH24_02250).
4) 3-Dehydroshikimate => Shikimate. Reaction R02413. No gene is listed for this step.
5) Shikimate => Shikimate 3-phosphate. ATP + Shikimate <=> ADP + Shikimate 3-phosphate (R02412, EC 2.7.1.71). Catalysed by shikimate kinase: aroK (A5CBH24_19420).
6) Shikimate 3-phosphate => 5-O-(1-Carboxyvinyl)-3-phosphoshikimate. Phosphoenolpyruvate + Shikimate 3-phosphate <=> Orthophosphate + 5-O-(1-Carboxyvinyl)-3-phosphoshikimate (R03460, EC 2.5.1.19). Catalysed by 3-phosphoshikimate 1-carboxyvinyltransferase: A5CBH24_02660.
7) 5-O-(1-Carboxyvinyl)-3-phosphoshikimate => Chorismate. 5-O-(1-Carboxyvinyl)-3-phosphoshikimate <=> Chorismate + Orthophosphate (R01714, EC 4.2.3.5). Catalysed by chorismate synthase: A5CBH24_02670.

Pentose phosphate pathway, non-oxidative phase, fructose-6P => ribose-5P (module M00007, partly present):
1) D-Fructose 6-phosphate + D-Glyceraldehyde 3-phosphate <=> D-Erythrose 4-phosphate + D-Xylulose 5-phosphate (R01067, EC 2.2.1.1). Catalysed by transketolase: A5CBH24_05140.
2) D-Erythrose 4-phosphate + D-Fructose 6-phosphate <=> Sedoheptulose 7-phosphate + D-Glyceraldehyde 3-phosphate. Reaction R08575. No gene is listed for this step.
3) Sedoheptulose 7-phosphate + D-Glyceraldehyde 3-phosphate <=> D-Ribose 5-phosphate + D-Xylulose 5-phosphate (R01641, EC 2.2.1.1). Catalysed by transketolase: A5CBH24_05140.
4) D-Xylulose 5-phosphate <=> D-Ribulose 5-phosphate. D-Ribulose 5-phosphate <=> D-Xylulose 5-phosphate (R01529, EC 5.1.3.1). Catalysed by ribulose-phosphate 3-epimerase: A5CBH24_05350, A5CBH24_19590.
5) D-Ribulose 5-phosphate <=> D-Ribose 5-phosphate. D-Ribose 5-phosphate <=> D-Ribulose 5-phosphate (R01056, EC 5.3.1.6). Catalysed by ribose 5-phosphate isomerase B: A5CBH24_26300.

Phenylalanine biosynthesis, chorismate => phenylpyruvate => phenylalanine (module M00024, partly present):
1) Chorismate <=> Prephenate (R01715, EC 5.4.99.5). Catalysed by chorismate mutase: A5CBH24_08900.
2) Prephenate => Phenylpyruvate. Prephenate <=> Phenylpyruvate + H2O + CO2 (R01373, EC 4.2.1.51). Catalysed by prephenate dehydratase: A5CBH24_08890.
3) Phenylpyruvate => L-Phenylalanine. L-Phenylalanine + 2-Oxoglutarate <=> Phenylpyruvate + L-Glutamate (R00694, EC 2.6.1.1, 2.6.1.9). Catalysed by aspartate aminotransferase: A5CBH24_14670; histidinol-phosphate aminotransferase: hisC.

Tyrosine biosynthesis, chorismate => HPP => tyrosine (module M00025, partly present):
1) Chorismate => Prephenate. Reaction R01715 (A5CBH24_08900), as in step 1 of module M00024.
2) Prephenate => 3-(4-Hydroxyphenyl)pyruvate. Prephenate + NAD+ <=> 3-(4-Hydroxyphenyl)pyruvate + CO2 + NADH + H+ (R01728, EC 1.3.1.12). Catalysed by prephenate dehydrogenase: A5CBH24_02730.
3) 3-(4-Hydroxyphenyl)pyruvate => L-Tyrosine. L-Tyrosine + 2-Oxoglutarate <=> 3-(4-Hydroxyphenyl)pyruvate + L-Glutamate (R00734, EC 2.6.1.1, 2.6.1.9). Catalysed by aspartate aminotransferase: A5CBH24_14670; histidinol-phosphate aminotransferase: hisC.

Isoleucine biosynthesis, pyruvate => 2-oxobutanoate (module M00535, partly present):
1) Pyruvate => (R)-2-Methylmalate. Reaction R07399. No gene is listed for this step.
2) (R)-2-Methylmalate => 2-Methylmaleate. (R)-2-Methylmalate <=> 2-Methylmaleate + H2O (R03896, EC 4.2.1.35). Catalysed by 3-isopropylmalate/(R)-2-methylmalate dehydratase large subunit: leuC (A5CBH24_18200); 3-isopropylmalate/(R)-2-methylmalate dehydratase small subunit: A5CBH24_18190.
3) 2-Methylmaleate => D-erythro-3-Methylmalate. 2-Methylmaleate + H2O <=> D-erythro-3-Methylmalate (R03898, EC 4.2.1.35). Catalysed by 3-isopropylmalate/(R)-2-methylmalate dehydratase large subunit: leuC; 3-isopropylmalate/(R)-2-methylmalate dehydratase small subunit: A5CBH24_18190.
4) D-erythro-3-Methylmalate => 2-Oxobutanoate. 2-Oxobutanoate + CO2 + NADH + H+ <=> D-erythro-3-Methylmalate + NAD+ (R00994, EC 1.1.1.85). Catalysed by 3-isopropylmalate dehydrogenase: leuB (A5CBH24_18180).

Formaldehyde assimilation, ribulose monophosphate pathway (module M00345, partly present):
1) D-Ribulose 5-phosphate + Formaldehyde <=> D-arabino-Hex-3-ulose 6-phosphate. Reaction R05338. No gene is listed for this step.
2) D-arabino-Hex-3-ulose 6-phosphate <=> D-Fructose 6-phosphate. Reaction R05339. No gene is listed for this step.
3) D-Fructose 6-phosphate <=> D-Fructose 1,6-bisphosphate. ATP + D-Fructose 6-phosphate <=> ADP + D-Fructose 1,6-bisphosphate (R00756, EC 2.7.1.11). Catalysed by 6-phosphofructokinase 1: pfkA2 (A5CBH24_15880); ATP-dependent phosphofructokinase / diphosphate-dependent phosphofructokinase: pfp (A5CBH24_25880).
4) D-Fructose 1,6-bisphosphate <=> D-Glyceraldehyde 3-phosphate. D-Fructose 1,6-bisphosphate <=> Glycerone phosphate + D-Glyceraldehyde 3-phosphate (R01068, EC 4.1.2.13). Catalysed by fructose-bisphosphate aldolase, class II: A5CBH24_15130; fructose-bisphosphate aldolase, class I: A5CBH24_01680.

Further reactions:
L-Methionine => S-Adenosyl-L-methionine. Orthophosphate + Diphosphate + S-Adenosyl-L-methionine <=> ATP + L-Methionine + H2O (R00177, EC 2.5.1.6). Catalysed by S-adenosylmethionine synthetase: metK (A5CBH24_23890).
Indoleglycerol phosphate => L-Tryptophan. L-Serine + Indoleglycerol phosphate <=> L-Tryptophan + D-Glyceraldehyde 3-phosphate + H2O (R02722, EC 4.2.1.20). Catalysed by tryptophan synthase beta chain: A5CBH24_08880.
N-Acetylornithine => L-Ornithine. N-Acetylornithine + H2O <=> Acetate + L-Ornithine (R00669, EC 3.5.1.16). Catalysed by acetylornithine deacetylase: A5CBH24_16680.
O-Phospho-L-homoserine => L-Threonine. O-Phospho-L-homoserine + H2O <=> L-Threonine + Orthophosphate (R01466, EC 4.2.3.1). Catalysed by threonine synthase: A5CBH24_18100.
L-Arogenate => L-Phenylalanine. L-Arogenate <=> L-Phenylalanine + H2O + CO2 (R00691, EC 4.2.1.51). Catalysed by prephenate dehydratase: A5CBH24_08890.
D-Ribose 5-phosphate => 5-Phospho-alpha-D-ribose 1-diphosphate. ATP + D-Ribose 5-phosphate <=> AMP + 5-Phospho-alpha-D-ribose 1-diphosphate (R01049, EC 2.7.6.1). Catalysed by ribose-phosphate pyrophosphokinase: prsA (A5CBH24_01840).
Pyruvate => Oxaloacetate. ATP + Pyruvate + HCO3- <=> ADP + Orthophosphate + Oxaloacetate (R00344, EC 6.4.1.1). Catalysed by pyruvate carboxylase subunit B: A5CBH24_22560.
3-Methyl-2-oxobutanoic acid => alpha-Isopropylmalate. alpha-Isopropylmalate + CoA <=> Acetyl-CoA + 3-Methyl-2-oxobutanoic acid + H2O (R01213, EC 2.3.3.13). Catalysed by 2-isopropylmalate synthase: leuA (A5CBH24_18210).
alpha-Isopropylmalate => (2R,3S)-3-Isopropylmalate. (2R,3S)-3-Isopropylmalate <=> alpha-Isopropylmalate (R10170, EC 4.2.1.33). Catalysed by 3-isopropylmalate/(R)-2-methylmalate dehydratase large subunit: leuC; 3-isopropylmalate/(R)-2-methylmalate dehydratase small subunit: A5CBH24_18190.
(2R,3S)-3-Isopropylmalate => 4-Methyl-2-oxopentanoate. (2R,3S)-3-Isopropylmalate + NAD+ <=> 4-Methyl-2-oxopentanoate + CO2 + NADH + H+ (R10052, EC 1.1.1.85). Catalysed by 3-isopropylmalate dehydrogenase: leuB.
L-Aspartate <=> Oxaloacetate. L-Aspartate + 2-Oxoglutarate <=> Oxaloacetate + L-Glutamate (R00355, EC 2.6.1.1). Catalysed by aspartate aminotransferase: A5CBH24_14670.
L-Aspartate => L-Asparagine. ATP + L-Aspartate + L-Glutamine + H2O <=> AMP + Diphosphate + L-Asparagine + L-Glutamate (R00578, EC 6.3.5.4). Catalysed by asparagine synthase (glutamine-hydrolysing): A5CBH24_18130.
L-Glutamate => L-Glutamine. ATP + L-Glutamate + Ammonia <=> ADP + Orthophosphate + L-Glutamine (R00253, EC 6.3.1.2). Catalysed by glutamine synthetase: A5CBH24_17490.
L-Glutamine => L-Glutamate. 2 L-Glutamate + NADP+ <=> L-Glutamine + 2-Oxoglutarate + NADPH + H+ (R00114, EC 1.4.1.13). Catalysed by glutamate synthase (NADPH) small chain: A5CBH24_04920.
Glycine <=> L-Serine. 5,10-Methylenetetrahydrofolate + Glycine + H2O <=> Tetrahydrofolate + L-Serine (R00945, EC 2.1.2.1). Catalysed by glycine hydroxymethyltransferase: glyA (A5CBH24_23460).
L-Serine => Pyruvate. L-Serine <=> Pyruvate + Ammonia (R00220, EC 4.3.1.17). Catalysed by L-serine dehydratase: A5CBH24_07210.
(S)-1-Pyrroline-5-carboxylate => L-Proline. L-Proline + NAD+ <=> (S)-1-Pyrroline-5-carboxylate + NADH + H+ (R01248, EC 1.5.1.2). Catalysed by pyrroline-5-carboxylate reductase: proC.
O-Acetyl-L-serine => S-Sulfo-L-cysteine. O-Acetyl-L-serine + Thiosulfate <=> S-Sulfo-L-cysteine + Acetate (R03132, EC 2.5.1.144). Catalysed by S-sulfo-L-cysteine synthase (O-acetyl-L-serine-dependent): cysM (A5CBH24_06840).
L-Histidinol => L-Histidine. L-Histidinol + 2 NAD+ + H2O <=> L-Histidine + 2 NADH + 2 H+ (R01158, EC 1.1.1.23). Catalysed by histidinol dehydrogenase: hisD.
L-Leucine <=> 4-Methyl-2-oxopentanoate. L-Leucine + 2-Oxoglutarate <=> 4-Methyl-2-oxopentanoate + L-Glutamate (R01090, EC 2.6.1.42). Catalysed by branched-chain amino acid aminotransferase: A5CBH24_11140.

Modules complete in this genome:
Lysine biosynthesis, DAP aminotransferase pathway, aspartate => lysine (M00527)
Valine/isoleucine biosynthesis, pyruvate => valine / 2-oxobutanoate => isoleucine (M00019)
Serine biosynthesis, glycerate-3P => serine (M00020)
Histidine biosynthesis, PRPP => histidine (M00026)
Glycolysis, core module involving three-carbon compounds (M00002)
PRPP biosynthesis, ribose-5P => PRPP (M00005)
Proline biosynthesis, glutamate => proline (M00015)
Leucine biosynthesis, 2-oxoisovalerate => 2-oxoisocaproate (M00432)
